One subsystem of EMBL GEMs Ruminococcus albus 7 DSM 20455, a genome-scale metabolic model of Ruminococcus albus 7 DSM 20455: 3 reactions and 1 gene.
The model file names no subsystems; reactions are grouped by the subsystem or pathway that their identifiers have in BiGG, VMH, KEGG or MetaCyc, so a group may be only a fragment of its pathway.

1. Butyrate kinase, EC 2.7.2.7
   ATP + Butyrate (n-C4:0) -> ADP + Butanoyl phosphate  (cytosol)

2. Phosphate butyryltransferase, EC 2.3.1.19
   Butanoyl-CoA + Phosphate <-> CoA + Butanoyl phosphate  (cytosol)
   Genes: WP_013497028.1

3. HCO3 equilibration reaction, EC 4.2.1.1
   CO2 + H2O <-> H+ + Bicarbonate  (cytosol)
   Genes: none (spontaneous)

Subsystem: Butanoate metabolism